One subsystem of AGORA2 Salmonella enterica subsp enterica serovar Enteritidis str 629163, a genome-scale metabolic model of Salmonella enterica subsp enterica serovar Enteritidis str 629163, version 2.01: 203 reactions and 68 genes (part 2 of 2).

- H+ + Phosphatidylserine (14-methyl-hexadecanoyl, anteiso-C17) → CO2 + Phosphatidylethanolamine (14-methyl-hexadecanoyl, anteiso-C17) in the cytosol. anteisoheptadecanoyl-phosphatidylserine decarboxylase (EC 4.1.1.65), encoded by SEEE9163_RS29930. MetaNetX MNXR28690.
- Glycerol 3-phosphate + H+ + fa1coa,Iso-C14:0 CoA Isotetradecanoyl-CoA → 1-isotetradecanoyl-sn-glycerol 3-phosphate (12-methyl-tridecanoyl, iso-C14) + CoA in the cytosol. isotetradecanoyl-glycerol-3-phosphate O-acyltransferase (EC 2.3.1.15), encoded by (SEEE9163_RS30460 or WP_001272784.1) or (SEEE9163_RS36340 and SEEE9163_RS44420). MetaNetX MNXR28664.
- 1-isotetradecanoyl-sn-glycerol 3-phosphate (12-methyl-tridecanoyl, iso-C14) + fa1coa,Iso-C14:0 CoA Isotetradecanoyl-CoA → CoA + H+ + 1,2-diisotetradecanoyl-sn-glycerol 3-phosphate (12-methyl-tridecanoyl, iso-C14) in the cytosol. isotetradecanoyl-1-acylglycerol-3-phosphate O-acyltransferase (EC 2.3.1.51), encoded by WP_000965730.1 or SEEE9163_RS36175. MetaNetX MNXR28673.
- CTP + H+ + 1,2-diisotetradecanoyl-sn-glycerol 3-phosphate (12-methyl-tridecanoyl, iso-C14) → CDP-1,2-diisotetradecanoylglycerol (12-methyl-tridecanoyl, iso-C14) + Diphosphate in the cytosol. isotetradecanoyl-phosphatidate cytidylyltransferase (EC 2.7.7.41), encoded by WP_000922422.1 or SEEE9163_RS34275. MetaNetX MNXR80503.
- CDP-1,2-diisotetradecanoylglycerol (12-methyl-tridecanoyl, iso-C14) + Glycerol 3-phosphate → CMP + H+ + Phosphatidylglycerophosphate (12-methyltridecanoyl, iso-C14) in the cytosol. isotetradecanoyl-CDPdiacylglycerolsn-glycerol-3-phosphate 3-phosphatidyltransferase (EC 2.7.8.5), encoded by WP_001160192.1 or SEEE9163_RS41405. MetaNetX MNXR28718.
- H2O + Phosphatidylglycerophosphate (12-methyltridecanoyl, iso-C14) → Phosphatidylglycerol (12-methyltridecanoyl, iso-C14) + phosphate in the cytosol. isotetradecanoyl-Phosphatidylglycerophosphate phosphohydrolase (EC 3.1.3.27), encoded by (WP_000154063.1 or SEEE9163_RS31400) or (WP_000948651.1 or SEEE9163_RS27185). MetaNetX MNXR28724.
- CDP-1,2-diisotetradecanoylglycerol (12-methyl-tridecanoyl, iso-C14) + L-serine → CMP + H+ + Phosphatidylserine (12-methyl-tridecanoyl, iso-C14) in the cytosol. isotetradecanoyl-CDPdiacylglycerol-serine O-phosphatidyltransferase (EC 2.7.8.8), encoded by SEEE9163_RS26275. MetaNetX MNXR28685.
- H+ + Phosphatidylserine (12-methyl-tridecanoyl, iso-C14) → CO2 + Phosphatidylethanolamine (12-methyl-tridecanoyl, iso-C14) in the cytosol. isotetradecanoyl-phosphatidylserine decarboxylase (EC 4.1.1.65), encoded by SEEE9163_RS29930. MetaNetX MNXR28691.
- Glycerol 3-phosphate + H+ + fa3coa,Iso-C15:0 CoA Isopentadecanoyl-CoA → 1-isopentadecanoyl-sn-glycerol 3-phosphate (13-methyl-tetradecanoyl, iso-C15) + CoA in the cytosol. isopentadecanoyl-glycerol-3-phosphate O-acyltransferase (EC 2.3.1.15), encoded by (WP_001272784.1 or SEEE9163_RS30460) or (SEEE9163_RS36340 and SEEE9163_RS44420). MetaNetX MNXR28665.
- 1-isopentadecanoyl-sn-glycerol 3-phosphate (13-methyl-tetradecanoyl, iso-C15) + fa3coa,Iso-C15:0 CoA Isopentadecanoyl-CoA → CoA + H+ + 1,2-diisopentadecanoyl-sn-glycerol 3-phosphate (13-methyl-tetradecanoyl, iso-C15) in the cytosol. isopentadecanoyl-1-acylglycerol-3-phosphate O-acyltransferase (EC 2.3.1.51), encoded by WP_000965730.1 or SEEE9163_RS36175. MetaNetX MNXR28674.
- CTP + H+ + 1,2-diisopentadecanoyl-sn-glycerol 3-phosphate (13-methyl-tetradecanoyl, iso-C15) → CDP-1,2-diisopentadecanoylglycerol (13-methyl-tetradecanoyl, iso-C15) + Diphosphate in the cytosol. isopentadecanoyl-phosphatidate cytidylyltransferase (EC 2.7.7.41), encoded by WP_000922422.1 or SEEE9163_RS34275. MetaNetX MNXR80504.
- CDP-1,2-diisopentadecanoylglycerol (13-methyl-tetradecanoyl, iso-C15) + Glycerol 3-phosphate → CMP + H+ + Phosphatidylglycerophosphate (13-methyltetradecanoyl, iso-C15) in the cytosol. isopentadecanoyl-CDPdiacylglycerolsn-glycerol-3-phosphate 3-phosphatidyltransferase (EC 2.7.8.5), encoded by SEEE9163_RS41405 or WP_001160192.1. MetaNetX MNXR28719.
- H2O + Phosphatidylglycerophosphate (13-methyltetradecanoyl, iso-C15) → Phosphatidylglycerol (13-methyltetradecanoyl, iso-C15) + phosphate in the cytosol. isopentadecanoyl-Phosphatidylglycerophosphate phosphohydrolase (EC 3.1.3.27), encoded by (SEEE9163_RS31400 or WP_000154063.1) or (SEEE9163_RS27185 or WP_000948651.1). MetaNetX MNXR28725.
- CDP-1,2-diisopentadecanoylglycerol (13-methyl-tetradecanoyl, iso-C15) + L-serine → CMP + H+ + Phosphatidylserine (13-methyl-tetradecanoyl, iso-C15) in the cytosol. isopentadecanoyl-CDPdiacylglycerol-serine O-phosphatidyltransferase (EC 2.7.8.8), encoded by SEEE9163_RS26275. MetaNetX MNXR28686.
- H+ + Phosphatidylserine (13-methyl-tetradecanoyl, iso-C15) → CO2 + Phosphatidylethanolamine (13-methyl-tetradecanoyl, iso-C15) in the cytosol. isopentadecanoyl-phosphatidylserine decarboxylase (EC 4.1.1.65), encoded by SEEE9163_RS29930. MetaNetX MNXR28692.
- Glycerol 3-phosphate + H+ + fa6coa,Iso-C16:0 CoA Isohexadecanoyl-CoA → 1-isohexadecanoyl-sn-glycerol 3-phosphate (14-methyl-pentadecanoyl, iso-C16) + CoA in the cytosol. isohexadecanoyl-glycerol-3-phosphate O-acyltransferase (EC 2.3.1.15), encoded by (SEEE9163_RS30460 or WP_001272784.1) or (SEEE9163_RS36340 and SEEE9163_RS44420). MetaNetX MNXR28667.
- 1-isohexadecanoyl-sn-glycerol 3-phosphate (14-methyl-pentadecanoyl, iso-C16) + fa6coa,Iso-C16:0 CoA Isohexadecanoyl-CoA → CoA + H+ + 1,2-diisohexadecanoyl-sn-glycerol 3-phosphate (14-methyl-pentadecanoyl, iso-C16) in the cytosol. isohexadecanoyl-1-acylglycerol-3-phosphate O-acyltransferase (EC 2.3.1.51), encoded by SEEE9163_RS36175 or WP_000965730.1. MetaNetX MNXR28676.
- CTP + H+ + 1,2-diisohexadecanoyl-sn-glycerol 3-phosphate (14-methyl-pentadecanoyl, iso-C16) → CDP-1,2-diisohexadecanoylglycerol (14-methyl-pentadecanoyl, iso-C16) + Diphosphate in the cytosol. isohexadecanoyl-phosphatidate cytidylyltransferase (EC 2.7.7.41), encoded by SEEE9163_RS34275 or WP_000922422.1. MetaNetX MNXR80506.
- CDP-1,2-diisohexadecanoylglycerol (14-methyl-pentadecanoyl, iso-C16) + Glycerol 3-phosphate → CMP + H+ + Phosphatidylglycerophosphate (14-methylpentadecanoyl, iso-C16) in the cytosol. isohexadecanoyl-CDPdiacylglycerolsn-glycerol-3-phosphate 3-phosphatidyltransferase (EC 2.7.8.5), encoded by SEEE9163_RS41405 or WP_001160192.1. MetaNetX MNXR28721.
- H2O + Phosphatidylglycerophosphate (14-methylpentadecanoyl, iso-C16) → Phosphatidylglycerol (14-methylpentadecanoyl, iso-C16) + phosphate in the cytosol. isohexadecanoyl-Phosphatidylglycerophosphate phosphohydrolase (EC 3.1.3.27), encoded by (SEEE9163_RS31400 or WP_000154063.1) or (SEEE9163_RS27185 or WP_000948651.1). MetaNetX MNXR28727.
- CDP-1,2-diisohexadecanoylglycerol (14-methyl-pentadecanoyl, iso-C16) + L-serine → CMP + H+ + Phosphatidylserine (14-methyl-pentadecanoyl, iso-C16) in the cytosol. isohexadecanoyl-CDPdiacylglycerol-serine O-phosphatidyltransferase (EC 2.7.8.8), encoded by SEEE9163_RS26275. MetaNetX MNXR28688.
- H+ + Phosphatidylserine (14-methyl-pentadecanoyl, iso-C16) → CO2 + Phosphatidylethanolamine (14-methyl-pentadecanoyl, iso-C16) in the cytosol. isohexadecanoyl-phosphatidylserine decarboxylase (EC 4.1.1.65), encoded by SEEE9163_RS29930. MetaNetX MNXR28694.
- Glycerol 3-phosphate + fa11coa, Iso-C17:0 CoA Isoheptadecanoyl-CoA → 1-isoheptadecanoyl-sn-glycerol 3-phosphate (15-methyl-hexadecanoyl, iso-C17) + CoA in the cytosol. isoheptadecanoyl-glycerol-3-phosphate O-acyltransferase (EC 2.3.1.15), encoded by (WP_001272784.1 or SEEE9163_RS30460) or (SEEE9163_RS36340 and SEEE9163_RS44420). MetaNetX MNXR28662.
- 1-isoheptadecanoyl-sn-glycerol 3-phosphate (15-methyl-hexadecanoyl, iso-C17) + fa11coa, Iso-C17:0 CoA Isoheptadecanoyl-CoA → CoA + 1,2-diisoheptadecanoyl-sn-glycerol 3-phosphate (15-methyl-hexadecanoyl, iso-C17) in the cytosol. isoheptadecanoyl-1-acylglycerol-3-phosphate O-acyltransferase (EC 2.3.1.51), encoded by SEEE9163_RS36175 or WP_000965730.1. MetaNetX MNXR28672.
- CTP + H+ + 1,2-diisoheptadecanoyl-sn-glycerol 3-phosphate (15-methyl-hexadecanoyl, iso-C17) → CDP-1,2-diisoheptadecanoylglycerol (15-methyl-hexadecanoyl, iso-C17) + Diphosphate in the cytosol. isoheptadecanoyl-phosphatidate cytidylyltransferase (EC 2.7.7.41), encoded by WP_000922422.1 or SEEE9163_RS34275. MetaNetX MNXR80501.
- CDP-1,2-diisoheptadecanoylglycerol (15-methyl-hexadecanoyl, iso-C17) + Glycerol 3-phosphate → CMP + H+ + Phosphatidylglycerophosphate (15-methyl-hexadecanoyl, iso-C17) in the cytosol. isoheptadecanoyl-CDPdiacylglycerolsn-glycerol-3-phosphate 3-phosphatidyltransferase (EC 2.7.8.5), encoded by SEEE9163_RS41405 or WP_001160192.1. MetaNetX MNXR28716.
- H2O + Phosphatidylglycerophosphate (15-methyl-hexadecanoyl, iso-C17) → Phosphatidylglycerol (15-methyl-hexadecanoyl, iso-C17) + phosphate in the cytosol. isoheptadecanoyl-Phosphatidylglycerophosphate phosphohydrolase (EC 3.1.3.27), encoded by (SEEE9163_RS31400 or WP_000154063.1) or (WP_000948651.1 or SEEE9163_RS27185). MetaNetX MNXR28722.
- CDP-1,2-diisoheptadecanoylglycerol (15-methyl-hexadecanoyl, iso-C17) + L-serine → CMP + H+ + Phosphatidylserine (15-methyl-hexadecanoyl, iso-C17) in the cytosol. isoheptadecanoyl-CDPdiacylglycerol-serine O-phosphatidyltransferase (EC 2.7.8.8), encoded by SEEE9163_RS26275. MetaNetX MNXR28683.
- H+ + Phosphatidylserine (15-methyl-hexadecanoyl, iso-C17) → CO2 + Phosphatidylethanolamine (15-methyl-hexadecanoyl, iso-C17) in the cytosol. isoheptadecanoyl-phosphatidylserine decarboxylase (EC 4.1.1.65), encoded by SEEE9163_RS29930. MetaNetX MNXR28689.
- Glycerol 3-phosphate + NAD+ ⇌ Dihydroxyacetone phosphate + H+ + NADH in the cytosol. Glycerol-3-Phosphate Dehydrogenase (NAD) (EC 1.1.1.94), encoded by SEEE9163_RS27500 or SEEE9163_RS27500. MetaNetX MNXR2438.
- Dihydroxyacetone phosphate + H2O → glycerone + phosphate in the cytosol. Alkaline Phosphatase (EC 3.1.3.1), encoded by WP_000217902.1 or WP_000985570.1. MetaNetX MNXR662.
- Acyl coenzyme A + Dihydroxyacetone phosphate ⇌ 1-acylglycerone 3-phosphate(2-) + CoA + H+ in the cytosol. Acyl-CoA:glycerone-phosphate O-acyltransferase, encoded by WP_001122767.1 or SEEE9163_RS30635.
- Glycerol 3-phosphate + NADP+ → Dihydroxyacetone phosphate + H+ + NADPH in the cytosol. glycerol-3-phosphate dehydrogenase (NADP) (EC 1.1.1.94), encoded by SEEE9163_RS27500 or SEEE9163_RS27500. Rhea 11099; KEGG R00844; MetaNetX MNXR99877.
- Glycerol 3-phosphate + Ubiquinone-8 → Dihydroxyacetone phosphate + Ubiquinol-8 in the cytosol. glycerol-3-phosphate dehydrogenase (ubiquinone-8) (EC 1.1.99.5), encoded by WP_000448179.1. MetaNetX MNXR69074.
- Glycerol 3-phosphate + Menaquinone 8 → Dihydroxyacetone phosphate + Menaquinol 8 in the cytosol. glycerol-3-phosphate dehydrogenase (menaquinone-8) (EC 1.1.99.5), encoded by SEEE9163_RS38925 or (SEEE9163_RS39695 and (SEEE9163_RS39700 or WP_000667146.1)). MetaNetX MNXR26706.
- 2-Demethylmenaquinone 8 + Glycerol 3-phosphate → 2-Demethylmenaquinol 8 + Dihydroxyacetone phosphate in the cytosol. glycerol-3-phosphate dehydrogenase (demethylmenaquinone-8) (EC 1.1.99.5), encoded by SEEE9163_RS38925 or (SEEE9163_RS39695 and (WP_000667146.1 or SEEE9163_RS39700)). MetaNetX MNXR69075.
- FAD + Glycerol 3-phosphate → Dihydroxyacetone phosphate + FADH2 in the cytosol. glycerol 3 phosphate dehydrogenase FAD irreversible, encoded by (WP_000667146.1 or SEEE9163_RS39700) or SEEE9163_RS38925 or SEEE9163_RS39695 or WP_000448179.1.
- CDP-1,2-ditetradecanoylglycerol + L-serine → CMP + H+ + phosphatidylserine (ditetradecanoyl, n-C14:0) in the cytosol. Phosphatidylserine syntase (n-C14:0) (EC 2.7.8.8), encoded by SEEE9163_RS26275. MetaNetX MNXR69813.
- H+ + phosphatidylserine (ditetradecanoyl, n-C14:0) → CO2 + phosphatidylethanolamine (ditetradecanoyl, n-C14:0) in the cytosol. Phosphatidylserine decarboxylase (n-C14:0) (EC 4.1.1.65), encoded by SEEE9163_RS29930. MetaNetX MNXR69802.
- N-Acyl-L-amino acid + H2O ⇌ R total + H+ + L-2-Amino acid in the cytosol. N-Acyl-L-amino-acid amidohydrolase, encoded by WP_001277825.1.
- ATP + CoA + Pimelate → AMP + Pimeloyl-CoA + Diphosphate in the cytosol. 6-carboxyhexanoate-CoA ligase (EC 6.2.1.14), no gene assigned. MetaNetX MNXR1141.
- 1,2-Diacyl-sn-glycerol (didodecanoyl, n-C12:0) + ATP → ADP + H+ + 1,2-didodecanoyl-sn-glycerol 3-phosphate in the cytosol. diacylglycerol kinase (n-C12:0) (EC 2.7.1.107), encoded by WP_000002900.1 or SEEE9163_RS30455. MetaNetX MNXR94179.
- 1,2-Diacyl-sn-glycerol (ditetradecanoyl, n-C14:0) + ATP → ADP + H+ + 1,2-ditetradecanoyl-sn-glycerol 3-phosphate in the cytosol. diacylglycerol kinase (n-C14:0) (EC 2.7.1.107), encoded by WP_000002900.1 or SEEE9163_RS30455. MetaNetX MNXR94180.
- 1,2-Diacyl-sn-glycerol (ditetradec-7-enoyl, n-C14:1) + ATP → ADP + H+ + 1,2-ditetradec-7-enoyl-sn-glycerol 3-phosphate in the cytosol. diacylglycerol kinase (n-C14:1) (EC 2.7.1.107), encoded by SEEE9163_RS30455 or WP_000002900.1. MetaNetX MNXR94181.
- 1,2-Diacyl-sn-glycerol (dihexadecanoyl, n-C16:0) + ATP → ADP + H+ + 1,2-dihexadecanoyl-sn-glycerol 3-phosphate in the cytosol. diacylglycerol kinase (n-C16:0) (EC 2.7.1.107), encoded by WP_000002900.1 or SEEE9163_RS30455. MetaNetX MNXR82117.
- 1,2-Diacyl-sn-glycerol (dihexadec-9-enoyl, n-C16:1) + ATP → ADP + H+ + 1,2-dihexadec-9-enoyl-sn-glycerol 3-phosphate in the cytosol. diacylglycerol kinase (n-C16:1) (EC 2.7.1.107), encoded by WP_000002900.1 or SEEE9163_RS30455. MetaNetX MNXR94182.
- 1,2-Diacyl-sn-glycerol (dioctadecanoyl, n-C18:0) + ATP → ADP + H+ + 1,2-dioctadecanoyl-sn-glycerol 3-phosphate in the cytosol. diacylglycerol kinase (n-C18:0) (EC 2.7.1.107), encoded by SEEE9163_RS30455 or WP_000002900.1. MetaNetX MNXR94183.
- 1,2-Diacyl-sn-glycerol (dioctadec-11-enoyl, n-C18:1) + ATP → ADP + H+ + 1,2-dioctadec-11-enoyl-sn-glycerol 3-phosphate in the cytosol. diacylglycerol kinase (n-C18:1) (EC 2.7.1.107), encoded by WP_000002900.1 or SEEE9163_RS30455. MetaNetX MNXR94184.
- (2-Aminoethyl)phosphonate + CTP + H+ → CMP-2-aminoethylphosphonate + Diphosphate in the cytosol. Ethanolamine-Phosphate Cytidylyltransferase (EC 2.7.7.14), encoded by SEEE9163_RS32460.
- sn-Glycero-3-phosphocholine + H2O → Choline + Glycerol 3-phosphate + H+ in the cytosol. Glycerophosphodiester Phosphodiesterase (Glycerophosphocholine) (EC 3.1.4.2, 3.1.4.46), encoded by (SEEE9163_RS38795 or WP_000858952.1 or WP_000073555.1) or SEEE9163_RS39685. Rhea 16064; KEGG R01030; MetaNetX MNXR100410.
- Choline + NADP+ ⇌ betaine aldehyde + H+ + NADPH in the cytosol. Choline dehydrogenase (NADP), encoded by SEEE9163_RS29355 or SEEE9163_RS46265 or WP_000645184.1 or WP_000152558.1 or WP_000864924.1 or SEEE9163_RS27370.
- cholesterol + Phosphatidylcholine → lysophosphatidylcholine + cholesterol ester in the cytosol. Phosphatidylcholine:Sterol O-Acyltransferase (EC 2.3.1.43), encoded by WP_000118943.1 or SEEE9163_RS43870. Rhea 21207; KEGG R02114.
- 2-Acyl-Sn-Glycero-3-Phosphocholine ⇌ lysophosphatidylcholine in the cytosol. Lysolecithin 2,3-acylmutase, encoded by WP_000071169.1 or SEEE9163_RS36745.
- 1,2-Dianteisoheptadecanoyl-sn-glycerol + ATP → ADP + H+ + 1,2-dianteisoheptadecanoyl-sn-glycerol 3-phosphate (14-methyl-hexadecanoyl, anteiso-C17) in the cytosol. anteisoheptadecanoyl-Diacylglycerol kinase (EC 2.7.1.107), encoded by SEEE9163_RS30455 or WP_000002900.1. MetaNetX MNXR28711.
- 1,2-Dianteisopentadecanoyl-sn-glycerol + ATP → ADP + H+ + 1,2-dianteisopentadecanoyl-sn-glycerol 3-phosphate (12-methyl-tetradecanoyl, anteiso-C15) in the cytosol. anteisopentadecanoyl-Diacylglycerol kinase (EC 2.7.1.107), encoded by SEEE9163_RS30455 or WP_000002900.1. MetaNetX MNXR28714.
- 1,2-Diisoheptadecanoyl-sn-glycerol + ATP → ADP + H+ + 1,2-diisoheptadecanoyl-sn-glycerol 3-phosphate (15-methyl-hexadecanoyl, iso-C17) in the cytosol. isoheptadecanoyl-Diacylglycerol kinase (EC 2.7.1.107), encoded by WP_000002900.1 or SEEE9163_RS30455. MetaNetX MNXR28710.
- 1,2-Diisohexadecanoyl-sn-glycerol + ATP → ADP + H+ + 1,2-diisohexadecanoyl-sn-glycerol 3-phosphate (14-methyl-pentadecanoyl, iso-C16) in the cytosol. isohexadecanoyl-Diacylglycerol kinase (EC 2.7.1.107), encoded by SEEE9163_RS30455 or WP_000002900.1. MetaNetX MNXR28715.
- 1,2-Diisopentadecanoyl-sn-glycerol + ATP → ADP + H+ + 1,2-diisopentadecanoyl-sn-glycerol 3-phosphate (13-methyl-tetradecanoyl, iso-C15) in the cytosol. isopentadecanoyl-Diacylglycerol kinase (EC 2.7.1.107), encoded by SEEE9163_RS30455 or WP_000002900.1. MetaNetX MNXR28713.
- 1,2-Diisotetradecanoyl-sn-glycerol + ATP → ADP + H+ + 1,2-diisotetradecanoyl-sn-glycerol 3-phosphate (12-methyl-tridecanoyl, iso-C14) in the cytosol. isotetradecanoyl-Diacylglycerol kinase (EC 2.7.1.107), encoded by SEEE9163_RS30455 or WP_000002900.1. MetaNetX MNXR28712.
- 1-Acyl-sn-glycero-3-phosphoethanolamine (n-C12:0) + H2O → laurate + sn-Glycero-3-phosphoethanolamine + H+ in the cytosol. Lysophospholipase L1 (2-acylglycerophosphoethanolamine, n-C12:0) (EC 3.1.1.5), encoded by WP_000487682.1 or SEEE9163_RS24965. MetaNetX MNXR94194.
- sn-Glycero-3-phosphoethanolamine + H2O → Ethanolamine + Glycerol 3-phosphate + H+ in the cytosol. Glycerophosphodiester phosphodiesterase (Glycerophosphoethanolamine) (EC 3.1.4.46), encoded by (WP_000858952.1 or SEEE9163_RS38795 or WP_000073555.1) or SEEE9163_RS39685. MetaNetX MNXR2803.
- 1-Acyl-sn-glycero-3-phosphoethanolamine (n-C14:0) + H2O → sn-Glycero-3-phosphoethanolamine + H+ + tetradecanoate (n-C14:0) in the cytosol. Lysophospholipase L1 (2-acylglycerophosphoethanolamine, n-C14:0) (EC 3.1.1.5), encoded by SEEE9163_RS24965 or WP_000487682.1. MetaNetX MNXR3277.
- 1-Acyl-sn-glycero-3-phosphoethanolamine (n-C14:1) + H2O → sn-Glycero-3-phosphoethanolamine + H+ + tetradecenoate (n-C14:1) in the cytosol. Lysophospholipase L1 (2-acylglycerophosphoethanolamine, n-C14:1) (EC 3.1.1.5), encoded by WP_000487682.1 or SEEE9163_RS24965. MetaNetX MNXR94195.
- 1-Acyl-sn-glycero-3-phosphoethanolamine (n-C16:0) + H2O → sn-Glycero-3-phosphoethanolamine + H+ + Hexadecanoate (n-C16:0) in the cytosol. Lysophospholipase L1 (2-acylglycerophosphoethanolamine, n-C16:0) (EC 3.1.1.5), encoded by WP_000487682.1 or SEEE9163_RS24965. MetaNetX MNXR3279.
- 1-Acyl-sn-glycero-3-phosphoethanolamine (n-C16:1) + H2O → sn-Glycero-3-phosphoethanolamine + H+ + Hexadecenoate (n-C16:1) in the cytosol. Lysophospholipase L1 (2-acylglycerophosphoethanolamine, n-C16:1) (EC 3.1.1.5), encoded by SEEE9163_RS24965 or WP_000487682.1. MetaNetX MNXR94196.
- 1-Acyl-sn-glycero-3-phosphoethanolamine (n-C18:0) + H2O → sn-Glycero-3-phosphoethanolamine + H+ + octadecanoate (n-C18:0) in the cytosol. Lysophospholipase L1 (2-acylglycerophosphoethanolamine, n-C18:0) (EC 3.1.1.5), encoded by SEEE9163_RS24965 or WP_000487682.1. MetaNetX MNXR80382.
- 1-Acyl-sn-glycero-3-phosphoethanolamine (n-C18:1) + H2O → sn-Glycero-3-phosphoethanolamine + H+ + octadecenoate (n-C18:1) in the cytosol. Lysophospholipase L1 (2-acylglycerophosphoethanolamine, n-C18:1) (EC 3.1.1.5), encoded by SEEE9163_RS24965 or WP_000487682.1. MetaNetX MNXR80383.
- 1-Acyl-sn-glycero-3-phosphoglycerol (n-C12:0) + H2O → laurate + Glycerophosphoglycerol + H+ in the cytosol. Lysophospholipase L1 (2-acylglycerophosphoglycerol, n-C12:0) (EC 3.1.1.5), encoded by SEEE9163_RS24965 or WP_000487682.1. MetaNetX MNXR94197.
- Glycerophosphoglycerol + H2O → Glycerol 3-phosphate + Glycerol + H+ in the cytosol. Glycerophosphodiester phosphodiesterase (Glycerophosphoglycerol) (EC 3.1.4.46), encoded by (SEEE9163_RS38795 or WP_000858952.1 or WP_000073555.1) or SEEE9163_RS39685. MetaNetX MNXR69183.
- 1-Acyl-sn-glycero-3-phosphoglycerol (n-C14:0) + H2O → Glycerophosphoglycerol + H+ + tetradecanoate (n-C14:0) in the cytosol. Lysophospholipase L1 (2-acylglycerophosphoglycerol, n-C14:0) (EC 3.1.1.5), encoded by SEEE9163_RS24965 or WP_000487682.1. MetaNetX MNXR94198.
- 1-Acyl-sn-glycero-3-phosphoglycerol (n-C14:1) + H2O → Glycerophosphoglycerol + H+ + tetradecenoate (n-C14:1) in the cytosol. Lysophospholipase L1 (2-acylglycerophosphoglycerol, n-C14:1) (EC 3.1.1.5), encoded by SEEE9163_RS24965 or WP_000487682.1. MetaNetX MNXR94199.
- 1-Acyl-sn-glycero-3-phosphoglycerol (n-C16:0) + H2O → Glycerophosphoglycerol + H+ + Hexadecanoate (n-C16:0) in the cytosol. Lysophospholipase L1 (2-acylglycerophosphoglycerol, n-C16:0) (EC 3.1.1.5), encoded by SEEE9163_RS24965 or WP_000487682.1. MetaNetX MNXR94200.
- 1-Acyl-sn-glycero-3-phosphoglycerol (n-C16:1) + H2O → Glycerophosphoglycerol + H+ + Hexadecenoate (n-C16:1) in the cytosol. Lysophospholipase L1 (2-acylglycerophosphoglycerol, n-C16:1) (EC 3.1.1.5), encoded by SEEE9163_RS24965 or WP_000487682.1. MetaNetX MNXR94201.
- 1-Acyl-sn-glycero-3-phosphoglycerol (n-C18:0) + H2O → Glycerophosphoglycerol + H+ + octadecanoate (n-C18:0) in the cytosol. Lysophospholipase L1 (2-acylglycerophosphoglycerol, n-C18:0) (EC 3.1.1.5), encoded by SEEE9163_RS24965 or WP_000487682.1. MetaNetX MNXR94202.
- 1-Acyl-sn-glycero-3-phosphoglycerol (n-C18:1) + H2O → Glycerophosphoglycerol + H+ + octadecenoate (n-C18:1) in the cytosol. Lysophospholipase L1 (2-acylglycerophosphoglycerol, n-C18:1) (EC 3.1.1.5), encoded by WP_000487682.1 or SEEE9163_RS24965. MetaNetX MNXR69346.
- 2-dodecanoyl-sn-glycerol 3-phosphate + H2O → laurate + Glycerol 3-phosphate + 2 H+ in the cytosol. Lysophospholipase L2 (2-acylglycerophosphotidate, n-C12:0) (EC 3.1.1.5), encoded by WP_000487682.1 or SEEE9163_RS24965. MetaNetX MNXR69347.
- 2-tetradecanoyl-sn-glycerol 3-phosphate + H2O → Glycerol 3-phosphate + 2 H+ + tetradecanoate (n-C14:0) in the cytosol. Lysophospholipase L2 (2-acylglycerophosphotidate, n-C14:0) (EC 3.1.1.5), encoded by WP_000487682.1 or SEEE9163_RS24965. MetaNetX MNXR69348.
- 2-tetradec-7-enoyl-sn-glycerol 3-phosphate + H2O → Glycerol 3-phosphate + 2 H+ + tetradecenoate (n-C14:1) in the cytosol. Lysophospholipase L2 (2-acylglycerophosphotidate, n-C14:1) (EC 3.1.1.5), encoded by WP_000487682.1 or SEEE9163_RS24965. MetaNetX MNXR69349.
- 2-hexadecanoyl-sn-glycerol 3-phosphate + H2O → Glycerol 3-phosphate + 2 H+ + Hexadecanoate (n-C16:0) in the cytosol. Lysophospholipase L2 (2-acylglycerophosphotidate, n-C16:0) (EC 3.1.1.5), encoded by SEEE9163_RS24965 or WP_000487682.1. MetaNetX MNXR83224.
- 2-hexadec-9-enoyl-sn-glycerol 3-phosphate + H2O → Glycerol 3-phosphate + 2 H+ + Hexadecenoate (n-C16:1) in the cytosol. Lysophospholipase L2 (2-acylglycerophosphotidate, n-C16:1) (EC 3.1.1.5), encoded by WP_000487682.1 or SEEE9163_RS24965. MetaNetX MNXR80385.
- 2-octadecanoyl-sn-glycerol 3-phosphate + H2O → Glycerol 3-phosphate + 2 H+ + octadecanoate (n-C18:0) in the cytosol. Lysophospholipase L2 (2-acylglycerophosphotidate, n-C18:0) (EC 3.1.1.5), encoded by SEEE9163_RS24965 or WP_000487682.1. MetaNetX MNXR83225.
- 2-octadec-11-enoyl-sn-glycerol 3-phosphate + H2O → Glycerol 3-phosphate + 2 H+ + octadecenoate (n-C18:1) in the cytosol. Lysophospholipase L2 (2-acylglycerophosphotidate, n-C18:1) (EC 3.1.1.5), encoded by SEEE9163_RS24965 or WP_000487682.1. MetaNetX MNXR69352.
- 2-Acyl-sn-glycero-3-phosphoethanolamine (n-C12:0) + H2O → laurate + sn-Glycero-3-phosphoethanolamine + H+ in the cytosol. Lysophospholipase L2 (2-acylglycerophosphoethanolamine, n-C12:0) (EC 3.1.1.5), encoded by SEEE9163_RS24965 or WP_000487682.1. MetaNetX MNXR94217.
- 2-Acyl-sn-glycero-3-phosphoethanolamine (n-C14:0) + H2O → sn-Glycero-3-phosphoethanolamine + H+ + tetradecanoate (n-C14:0) in the cytosol. Lysophospholipase L2 (2-acylglycerophosphoethanolamine, n-C14:0) (EC 3.1.1.5), encoded by WP_000487682.1 or SEEE9163_RS24965. MetaNetX MNXR3312.
- 2-Acyl-sn-glycero-3-phosphoethanolamine (n-C14:1) + H2O → sn-Glycero-3-phosphoethanolamine + H+ + tetradecenoate (n-C14:1) in the cytosol. Lysophospholipase L2 (2-acylglycerophosphoethanolamine, n-C14:1) (EC 3.1.1.5), encoded by WP_000487682.1 or SEEE9163_RS24965. MetaNetX MNXR94218.
- 2-Acyl-sn-glycero-3-phosphoethanolamine (n-C16:0) + H2O → sn-Glycero-3-phosphoethanolamine + H+ + Hexadecanoate (n-C16:0) in the cytosol. Lysophospholipase L2 (2-acylglycerophosphoethanolamine, n-C16:0) (EC 3.1.1.5), encoded by WP_000487682.1 or SEEE9163_RS24965. MetaNetX MNXR69370.
- 2-Acyl-sn-glycero-3-phosphoethanolamine (n-C16:1) + H2O → sn-Glycero-3-phosphoethanolamine + H+ + Hexadecenoate (n-C16:1) in the cytosol. Lysophospholipase L2 (2-acylglycerophosphoethanolamine, n-C16:1) (EC 3.1.1.5), encoded by WP_000487682.1 or SEEE9163_RS24965. MetaNetX MNXR94219.
- 2-Acyl-sn-glycero-3-phosphoethanolamine (n-C18:0) + H2O → sn-Glycero-3-phosphoethanolamine + H+ + octadecanoate (n-C18:0) in the cytosol. Lysophospholipase L2 (2-acylglycerophosphoethanolamine, n-C18:0) (EC 3.1.1.5), encoded by SEEE9163_RS24965 or WP_000487682.1. MetaNetX MNXR69371.
- 2-Acyl-sn-glycero-3-phosphoethanolamine (n-C18:1) + H2O → sn-Glycero-3-phosphoethanolamine + H+ + octadecenoate (n-C18:1) in the cytosol. Lysophospholipase L2 (2-acylglycerophosphoethanolamine, n-C18:1) (EC 3.1.1.5), encoded by SEEE9163_RS24965 or WP_000487682.1. MetaNetX MNXR94220.
- 2-Acyl-sn-glycero-3-phosphoglycerol (n-C12:0) + H2O → laurate + Glycerophosphoglycerol + H+ in the cytosol. Lysophospholipase L2 (2-acylglycerophosphoglycerol, n-C12:0) (EC 3.1.1.5), encoded by SEEE9163_RS24965 or WP_000487682.1. MetaNetX MNXR94221.
- 2-Acyl-sn-glycero-3-phosphoglycerol (n-C14:0) + H2O → Glycerophosphoglycerol + H+ + tetradecanoate (n-C14:0) in the cytosol. Lysophospholipase L2 (2-acylglycerophosphoglycerol, n-C14:0) (EC 3.1.1.5), encoded by WP_000487682.1 or SEEE9163_RS24965. MetaNetX MNXR94222.
- 2-Acyl-sn-glycero-3-phosphoglycerol (n-C14:1) + H2O → Glycerophosphoglycerol + H+ + tetradecenoate (n-C14:1) in the cytosol. Lysophospholipase L2 (2-acylglycerophosphoglycerol, n-C14:1) (EC 3.1.1.5), encoded by WP_000487682.1 or SEEE9163_RS24965. MetaNetX MNXR94223.
- 2-Acyl-sn-glycero-3-phosphoglycerol (n-C16:0) + H2O → Glycerophosphoglycerol + H+ + Hexadecanoate (n-C16:0) in the cytosol. Lysophospholipase L2 (2-acylglycerophosphoglycerol, n-C16:0) (EC 3.1.1.5), encoded by SEEE9163_RS24965 or WP_000487682.1. MetaNetX MNXR94224.
- 2-Acyl-sn-glycero-3-phosphoglycerol (n-C16:1) + H2O → Glycerophosphoglycerol + H+ + Hexadecenoate (n-C16:1) in the cytosol. Lysophospholipase L2 (2-acylglycerophosphoglycerol, n-C16:1) (EC 3.1.1.5), encoded by WP_000487682.1 or SEEE9163_RS24965. MetaNetX MNXR94225.
- 2-Acyl-sn-glycero-3-phosphoglycerol (n-C18:0) + H2O → Glycerophosphoglycerol + H+ + octadecanoate (n-C18:0) in the cytosol. Lysophospholipase L2 (2-acylglycerophosphoglycerol, n-C18:0) (EC 3.1.1.5), encoded by WP_000487682.1 or SEEE9163_RS24965. MetaNetX MNXR94226.
- 2-Acyl-sn-glycero-3-phosphoglycerol (n-C18:1) + H2O → Glycerophosphoglycerol + H+ + octadecenoate (n-C18:1) in the cytosol. Lysophospholipase L2 (2-acylglycerophosphoglycerol, n-C18:1) (EC 3.1.1.5), encoded by WP_000487682.1 or SEEE9163_RS24965. MetaNetX MNXR94227.
- H2O + Serine phosphoethanolamine ⇌ O-phosphonatoethanaminium(1-) + H+ + L-serine in the cytosol. Serine-phosphoethanolamine ethanolaminephosphohydrolase, encoded by SEEE9163_RS36225.
- CTP + O-phosphonatoethanaminium(1-) + H+ → CDP-ethanolamine(1-) + Diphosphate in the cytosol. Phosphoethanolamine Cytidyltransferase (EC 2.7.7.14), encoded by SEEE9163_RS32460. Rhea 24595; KEGG R02038; MetaNetX MNXR102498.
- 1-alkyl 2-acylglycerol + CDP-ethanolamine(1-) + H+ → 1-alkyl 2-acylglycerol 3-phosphoethanolamine + CMP + H2O in the cytosol. Alkyl Acylglycerol Phosphoethanolamine Transferase, encoded by WP_000964141.1 or SEEE9163_RS33770.
- S-Adenosyl-L-methionine + O-phosphonatoethanaminium(1-) ⇌ N-methylethanolaminium phosphate(1-) + S-Adenosyl-L-homocysteine + H+ in the cytosol. S-Adenosyl-L-Methionine:Ethanolamine-Phosphate N-Methyltransferase (EC 2.1.1.103), encoded by WP_000138962.1. KEGG R02037; MetaNetX MNXR105345.
- N-methylethanolaminium phosphate(1-) + CTP + H+ ⇌ CDP-N-methylethanolamine + Diphosphate in the cytosol. CTP:N-methylethanolamine-phosphate cytidylyltransferase, encoded by SEEE9163_RS34930 or WP_000741653.1.

Subsystem: Glycerophospholipid metabolism